One subsystem of AGORA2 Blautia nov ERR2230064, a genome-scale metabolic model of Blautia nov ERR2230064, version 2.01: 12 reactions and 18 genes.

1. Carbamoyl-Phosphate Synthase (Glutamine-Hydrolysing), EC 6.3.5.5
   2 ATP + L-glutamine + H2O + Bicarbonate → 2 ADP + Carbamoyl phosphate + L-glutamate + 2 H+ + phosphate  (cytosol)
   Genes: ERR2230064.contigs.RAST.CDS.399 and ERR2230064.contigs.RAST.CDS.400

2. aspartate carbamoyltransferase, EC 2.1.3.2
   L-aspartate + Carbamoyl phosphate → N-Carbamoyl-L-aspartate + H+ + phosphate  (cytosol)
   Genes: ERR2230064.contigs.RAST.CDS.2283 or ERR2230064.contigs.RAST.CDS.2284

3. Dihydroorotase, EC 3.5.2.3
   (S)-dihydroorotate + H2O ⇌ N-Carbamoyl-L-aspartate + H+  (cytosol)
   Genes: ERR2230064.contigs.RAST.CDS.235

4. CTP Synthase (Glutamine), EC 6.3.4.2
   ATP + L-glutamine + H2O + UTP → ADP + CTP + L-glutamate + 2 H+ + phosphate  (cytosol)
   Genes: ERR2230064.contigs.RAST.CDS.804

5. dihydoorotic acid dehydrogenase (quinone8), EC 1.3.5.2
   (S)-dihydroorotate + Ubiquinone-8 → Orotate + Ubiquinol-8  (cytosol)
   Genes: ERR2230064.contigs.RAST.CDS.1353 and ERR2230064.contigs.RAST.CDS.1354

6. Orotidine-5-phosphate pyrophosphate phosphoribosyltransferase, EC 2.4.2.10
   Orotate + 5-Phospho-alpha-D-ribose 1-diphosphate → Orotidine 5-phosphate + Diphosphate  (cytosol)
   Genes: ERR2230064.contigs.RAST.CDS.1356

7. Orotidine-5-Phosphate Decarboxylase, EC 4.1.1.23
   H+ + Orotidine 5-phosphate → CO2 + UMP  (cytosol)
   Genes: ERR2230064.contigs.RAST.CDS.1352

8. dihydroorotic acid (menaquinone-8), EC 1.3.5.2
   (S)-dihydroorotate + Menaquinone 8 → Menaquinol 8 + Orotate  (cytosol)
   Genes: ERR2230064.contigs.RAST.CDS.1353 and ERR2230064.contigs.RAST.CDS.1354

9. Uridine Kinase (ATP:Uridine), EC 2.7.1.213, 2.7.1.48
   ATP + Uridine → ADP + H+ + UMP  (cytosol)
   Genes: ERR2230064.contigs.RAST.CDS.2286

10. uridine kinase (GTP:Uridine), EC 2.7.1.48
   GTP + Uridine → GDP + H+ + UMP  (cytosol)
   Genes: ERR2230064.contigs.RAST.CDS.2286

11. uridine kinase (ITP:Uridine), EC 2.7.1.48
   ITP(3-) + Uridine → H+ + IDP(3-) + UMP  (cytosol)
   Genes: ERR2230064.contigs.RAST.CDS.2286

12. yUMP synthetase, EC 4.2.1.70
   alpha-D-Ribose 5-phosphate + uracil ⇌ H2O + Pseudouridine 5-phosphate  (cytosol)
   Genes: (ERR2230064.contigs.RAST.CDS.2266 and ERR2230064.contigs.RAST.CDS.1861) or unknown genes and (ERR2230064.contigs.RAST.CDS.2337 or ERR2230064.contigs.RAST.CDS.2640 or ERR2230064.contigs.RAST.CDS.3250) and ERR2230064.contigs.RAST.CDS.1297 and ERR2230064.contigs.RAST.CDS.3217 and unknown gene)

Subsystem: Pyrimidine synthesis